Sporosarcina_sp_MAG_01_testmultiplegenomes (TheMEMOLab/SalmonMicrobialGenomeAtlas_SMGA): Cell wall biosynthesis
Organism: an organism or community that the file does not name
36 reactions and 31 genes.

1. N-Acetyl-D-glucosamine(anhydrous)N-Acetylmuramyl-tripeptide amidase
   N-Acetyl-D-glucosamine(anhydrous)N-Acetylmuramyl-tripeptide + H2O => L-alanine-D-glutamate-meso-2,6-diaminoheptanedioate + N-Acetyl-D-glucosamine(anhydrous)N-Acetylmuramic acid  (cytosol)
   Genes: Sporosarcina_sp._MAG_01__testmultiplegenomes.RAST.CDS.2511 or Sporosarcina_sp._MAG_01__testmultiplegenomes.RAST.CDS.156 or Sporosarcina_sp._MAG_01__testmultiplegenomes.RAST.CDS.2418 or Sporosarcina_sp._MAG_01__testmultiplegenomes.RAST.CDS.2524

2. L-alanyl-gamma-glutamate epimerase, EC 5.1.1.20
   L-alanine-D-glutamate <=> L-alanine-L-glutamate  (cytosol)
   Genes: Sporosarcina_sp._MAG_01__testmultiplegenomes.RAST.CDS.459

3. anhydrous-N-Acetylmuramyl-tripeptide amidase
   1,6-anhydrous-N-Acetylmuramyl-tripeptide + H2O => L-alanine-D-glutamate-meso-2,6-diaminoheptanedioate + 1,6-anhydrous-N-Acetylmuramate  (cytosol)
   Genes: Sporosarcina_sp._MAG_01__testmultiplegenomes.RAST.CDS.2524 or Sporosarcina_sp._MAG_01__testmultiplegenomes.RAST.CDS.2418 or Sporosarcina_sp._MAG_01__testmultiplegenomes.RAST.CDS.156 or Sporosarcina_sp._MAG_01__testmultiplegenomes.RAST.CDS.2511

4. anhydrous-N-Acetylmuramyl-tetrapeptide amidase
   1,6-anhydrous-N-Acetylmuramyl-tetrapeptide + H2O => L-alanine-D-glutamate-meso-2,6-diaminoheptanedioate-D-alanine + 1,6-anhydrous-N-Acetylmuramate  (cytosol)
   Genes: Sporosarcina_sp._MAG_01__testmultiplegenomes.RAST.CDS.2418 or Sporosarcina_sp._MAG_01__testmultiplegenomes.RAST.CDS.2524 or Sporosarcina_sp._MAG_01__testmultiplegenomes.RAST.CDS.156 or Sporosarcina_sp._MAG_01__testmultiplegenomes.RAST.CDS.2511

5. glucosamine-1-phosphate N-acetyltransferase, EC 2.3.1.157, 2.3.1.4
   Acetyl-CoA + D-Glucosamine 1-phosphate => N-Acetyl-D-glucosamine 1-phosphate + CoA + H+  (cytosol)
   Genes: (Sporosarcina_sp._MAG_01__testmultiplegenomes.RAST.CDS.2084 or Sporosarcina_sp._MAG_01__testmultiplegenomes.RAST.CDS.2146) and (Sporosarcina_sp._MAG_01__testmultiplegenomes.RAST.CDS.2146 or Sporosarcina_sp._MAG_01__testmultiplegenomes.RAST.CDS.2084)

6. glutamine synthetase (uaaAgld), EC 6.3.1.2
   ATP + Ammonium + Undecaprenyl-diphospho-N-acetylmuramoyl-(N-acetylglucosamine)-L-alanyl-D-glutamyl-L-lysyl-D-alanyl-D-alanine => ADP + H+ + phosphate + Undecaprenyl-diphospho-N-acetylmuramoyl-(N-acetylglucosamine)-L-alanyl-D-glutaminyl-L-lysyl-D-alanyl-D-alanine  (cytosol)
   Genes: Sporosarcina_sp._MAG_01__testmultiplegenomes.RAST.CDS.2049

7. murein D,D-carboxypeptidase (murein5px4p) (periplasm)
   H2O + two disacharide linked murein units, pentapeptide crosslinked tetrapeptide (A2pm->D-ala) (middle of chain) <=> D-alanine + two disacharide linked murein units, tetrapeptide corsslinked tetrapeptide (A2pm->D-ala) (middle of chain)  (cytosol)
   Genes: Sporosarcina_sp._MAG_01__testmultiplegenomes.RAST.CDS.284 or Sporosarcina_sp._MAG_01__testmultiplegenomes.RAST.CDS.524 or Sporosarcina_sp._MAG_01__testmultiplegenomes.RAST.CDS.1754 or Sporosarcina_sp._MAG_01__testmultiplegenomes.RAST.CDS.2235 or Sporosarcina_sp._MAG_01__testmultiplegenomes.RAST.CDS.2342

8. murein D,D-carboxypeptidase (murein5p4p) (periplasm)
   H2O + two linked disacharide pentapeptide and tetrapeptide murein units (uncrosslinked, middle of chain) <=> D-alanine + two linked disacharide tetrapeptide murein units (uncrosslinked, middle of chain)  (cytosol)
   Genes: Sporosarcina_sp._MAG_01__testmultiplegenomes.RAST.CDS.2235 or Sporosarcina_sp._MAG_01__testmultiplegenomes.RAST.CDS.1754 or Sporosarcina_sp._MAG_01__testmultiplegenomes.RAST.CDS.524 or Sporosarcina_sp._MAG_01__testmultiplegenomes.RAST.CDS.2342 or Sporosarcina_sp._MAG_01__testmultiplegenomes.RAST.CDS.284

9. murein D,D-endopeptidase (murein4px4px4p) (periplasm)
   H2O + three disacharide linked murein units (tetrapeptide crosslinked tetrapeptide (A2pm->D-ala) & tetrapeptide corsslinked tetrapepti... <Preview truncated at 128 characters> <=> three disacharide linked murein units (tetrapeptide crosslinked tetrapeptide (A2pm->D-ala), one uncrosslinked tetrapaptide) (mid... <Preview truncated at 128 characters>  (cytosol)
   Genes: Sporosarcina_sp._MAG_01__testmultiplegenomes.RAST.CDS.284 or Sporosarcina_sp._MAG_01__testmultiplegenomes.RAST.CDS.2342 or Sporosarcina_sp._MAG_01__testmultiplegenomes.RAST.CDS.1754 or Sporosarcina_sp._MAG_01__testmultiplegenomes.RAST.CDS.524 or Sporosarcina_sp._MAG_01__testmultiplegenomes.RAST.CDS.2235

10. phosphoglucosamine mutase, EC 5.4.2.10
   D-Glucosamine 1-phosphate <=> D-Glucosamine 6-phosphate  (cytosol)
   Genes: Sporosarcina_sp._MAG_01__testmultiplegenomes.RAST.CDS.1293 or Sporosarcina_sp._MAG_01__testmultiplegenomes.RAST.CDS.2230

11. DTDP-4-Dehydrorhamnose 3, 5-Epimerase, EC 5.1.3.13
   dTDP-4-dehydro-6-deoxy-alpha-D-glucose(2-) => dTDP-4-dehydro-6-deoxy-L-mannose(2-)  (cytosol)

12. Minor teichoic acid synthesis (n=30)
   H2O + 30 UDP-N-acetyl-D-galactosamine(2-) + 30 UDPglucose <=> minor teichoic acid (acetylgalactosamine glucose phosphate, n=30) + 30 UDP + 30 UMP  (cytosol)
   Genes: Sporosarcina_sp._MAG_01__testmultiplegenomes.RAST.CDS.2064

13. myristoyl-lipoteichoic acid synthesis (n=24), linked, N-acetylglucosamine substituted
   Myristoyllipoteichoic acid (n=24), linked, unsubstituted + 24 UDP-N-acetyl-alpha-D-glucosamine(2-) <=> 24 H+ + Myristoyllipoteichoic acid (n=24), linked, N-acetyl-D-glucosamine + 24 UDP  (cytosol)
   Genes: Sporosarcina_sp._MAG_01__testmultiplegenomes.RAST.CDS.2609

14. palmitoyl-lipoteichoic acid synthesis (n=24), linked, N-acetylglucosamine substituted
   Palmitoyllipoteichoic acid (n=24), linked, unsubstituted + 24 UDP-N-acetyl-alpha-D-glucosamine(2-) <=> 24 H+ + Palmitoyllipoteichoic acid (n=24), linked, N-acetyl-D-glucosamine + 24 UDP  (cytosol)
   Genes: Sporosarcina_sp._MAG_01__testmultiplegenomes.RAST.CDS.2609

15. stearoyl-lipoteichoic acid synthesis (n=24), linked, N-acetylglucosamine substituted
   Stearoyllipoteichoic acid (n=24), linked, unsubstituted + 24 UDP-N-acetyl-alpha-D-glucosamine(2-) <=> 24 H+ + Stearoyllipoteichoic acid (n=24), linked, N-acetyl-D-glucosamine + 24 UDP  (cytosol)
   Genes: Sporosarcina_sp._MAG_01__testmultiplegenomes.RAST.CDS.2609

16. anteisopentadecanoyl-lipoteichoic acid synthesis (n=24), linked, N-acetylglucosamine substituted
   Anteisopentadecanoyllipoteichoic acid (n=24), linked, unsubstituted + 24 UDP-N-acetyl-alpha-D-glucosamine(2-) <=> Anteisopentadecanoyllipoteichoic acid (n=24), linked, N-acetyl-D-glucosamine + 24 H+ + 24 UDP  (cytosol)
   Genes: Sporosarcina_sp._MAG_01__testmultiplegenomes.RAST.CDS.2609

17. isotetradecanoyl-lipoteichoic acid synthesis (n=24), linked, N-acetylglucosamine substituted
   Isotetradecanoyllipoteichoic acid (n=24), linked, unsubstituted + 24 UDP-N-acetyl-alpha-D-glucosamine(2-) <=> 24 H+ + Isotetradecanoyllipoteichoic acid (n=24), linked, N-acetyl-D-glucosamine + 24 UDP  (cytosol)
   Genes: Sporosarcina_sp._MAG_01__testmultiplegenomes.RAST.CDS.2609

18. isopentadecanoyl-lipoteichoic acid synthesis (n=24), linked, N-acetylglucosamine substituted
   Isopentadecanoyllipoteichoic acid (n=24), linked, unsubstituted + 24 UDP-N-acetyl-alpha-D-glucosamine(2-) <=> 24 H+ + Isopentadecanoyllipoteichoic acid (n=24), linked, N-acetyl-D-glucosamine + 24 UDP  (cytosol)
   Genes: Sporosarcina_sp._MAG_01__testmultiplegenomes.RAST.CDS.2609

19. isohexadecanoyl-lipoteichoic acid synthesis (n=24), linked, N-acetylglucosamine substituted
   Isohexadecanoyllipoteichoic acid (n=24), linked, unsubstituted + 24 UDP-N-acetyl-alpha-D-glucosamine(2-) <=> 24 H+ + Isohexadecanoyllipoteichoic acid (n=24), linked, N-acetyl-D-glucosamine + 24 UDP  (cytosol)
   Genes: Sporosarcina_sp._MAG_01__testmultiplegenomes.RAST.CDS.2609

20. UDP-N-acetylmuramoyl-L-alanyl-D-glutamyl-L-lysine:alanyl-D-alanine
   D-Alanyl-D-alanine + ATP + UDP-N-acetylmuramoyl-L-alanyl-gamma-D-glutamyl-L-lysine <=> ADP + H+ + phosphate + UDP-N-acetylmuramoyl-L-alanyl-gamma-D-glutamyl-L-lysyl-D-alanyl-D-alanine  (cytosol)
   Genes: Sporosarcina_sp._MAG_01__testmultiplegenomes.RAST.CDS.2168

21. phospho-N-acetylmuramoyl-pentapeptide-transferase (gamma-glutamate), EC 2.7.8.13
   UDP-N-acetylmuramoyl-L-alanyl-gamma-D-glutamyl-L-lysyl-D-alanyl-D-alanine + Undecaprenyl phosphate => Undecaprenyl-diphospho-N-acetylmuramoyl-L-alanyl-gamma-D-glutamyl-L-lysyl-D-alanyl-D-alanine + UMP  (cytosol)
   Genes: Sporosarcina_sp._MAG_01__testmultiplegenomes.RAST.CDS.2086

22. UDP-N-acetylglucosamine-N-acetylmuramyl-(pentapeptide)pyrophosphoryl-undecaprenol N-acetylglucosamine transferase, EC 2.4.1.227
   Undecaprenyl-diphospho-N-acetylmuramoyl-L-alanyl-gamma-D-glutamyl-L-lysyl-D-alanyl-D-alanine + UDP-N-acetyl-alpha-D-glucosamine(2-) => H+ + Undecaprenyl-diphospho-N-acetylmuramoyl-(N-acetylglucosamine)-L-alanyl-gamma-D-glutamyl-L-lysyl-D-alanyl-D-alanine + UDP  (cytosol)
   Genes: Sporosarcina_sp._MAG_01__testmultiplegenomes.RAST.CDS.1034

23. glutamine synthetase (uaaGgla), EC 6.3.1.2, 6.3.5.-
   ATP + Ammonium + Undecaprenyl-diphospho-N-acetylmuramoyl-(N-acetylglucosamine)-L-alanyl-gamma-D-glutamyl-L-lysyl-D-alanyl-D-alanine => ADP + H+ + phosphate + Undecaprenyl-diphospho-N-acetylmuramoyl-(N-acetylglucosamine)-L-alanyl-D-isoglutaminyl-L-lysyl-D-alanyl-D-alanine  (cytosol)
   Genes: Sporosarcina_sp._MAG_01__testmultiplegenomes.RAST.CDS.2049

24. UDP-N-acetylenolpyruvoylglucosamine reductase, EC 1.3.1.98
   H+ + NADPH + UDP-N-acetyl-3-O-(1-carboxyvinyl)-D-glucosamine => NADP+ + UDP-N-acetylmuramate  (cytosol)
   Genes: Sporosarcina_sp._MAG_01__testmultiplegenomes.RAST.CDS.2140

25. UDP-N-acetylmuramoyl-L-alanine synthetase, EC 6.3.2.8
   L-alanine + ATP + UDP-N-acetylmuramate => ADP + H+ + phosphate + UDP-N-acetylmuramoyl-L-alanine  (cytosol)
   Genes: Sporosarcina_sp._MAG_01__testmultiplegenomes.RAST.CDS.896

26. UDP-N-acetylmuramoyl-L-alanyl-D-glutamate synthetase, EC 6.3.2.9
   ATP + D-Glutamate + UDP-N-acetylmuramoyl-L-alanine => ADP + H+ + phosphate + UDP-N-acetylmuramoyl-L-alanyl-D-glutamate  (cytosol)
   Genes: Sporosarcina_sp._MAG_01__testmultiplegenomes.RAST.CDS.2087

27. UDP-N-acetylmuramoyl-L-alanyl-D-glutamyl-meso-2,6-diaminopimelate synthetase, EC 6.3.2.13
   meso-2,6-Diaminoheptanedioate + ATP + UDP-N-acetylmuramoyl-L-alanyl-D-glutamate => ADP + H+ + phosphate + UDP-N-acetylmuramoyl-L-alanyl-D-gamma-glutamyl-meso-2,6-diaminopimelate  (cytosol)
   Genes: Sporosarcina_sp._MAG_01__testmultiplegenomes.RAST.CDS.1424

28. UDP-N-acetylmuramoyl-L-alanyl-D-glutamyl-meso-2,6-diaminopimeloyl-D-alanyl-D-alanine synthetase, EC 6.3.2.10
   D-Alanyl-D-alanine + ATP + UDP-N-acetylmuramoyl-L-alanyl-D-gamma-glutamyl-meso-2,6-diaminopimelate => ADP + H+ + phosphate + UDP-N-acetylmuramoyl-L-alanyl-D-glutamyl-meso-2,6-diaminopimeloyl-D-alanyl-D-alanine  (cytosol)
   Genes: Sporosarcina_sp._MAG_01__testmultiplegenomes.RAST.CDS.2168

29. phospho-N-acetylmuramoyl-pentapeptide-transferase (meso-2,6-diaminopimelate), EC 2.7.8.13
   Undecaprenyl phosphate + UDP-N-acetylmuramoyl-L-alanyl-D-glutamyl-meso-2,6-diaminopimeloyl-D-alanyl-D-alanine => Undecaprenyl-diphospho-N-acetylmuramoyl-L-alanyl-D-glutamyl-meso-2,6-diaminopimeloyl-D-alanyl-D-alanine + UMP  (cytosol)
   Genes: Sporosarcina_sp._MAG_01__testmultiplegenomes.RAST.CDS.2086

30. UDP-N-acetylglucosamine-N-acetylmuramyl-(pentapeptide)pyrophosphoryl-undecaprenol N-acetylglucosamine transferase, EC 2.4.1.227
   UDP-N-acetyl-alpha-D-glucosamine(2-) + Undecaprenyl-diphospho-N-acetylmuramoyl-L-alanyl-D-glutamyl-meso-2,6-diaminopimeloyl-D-alanyl-D-alanine => H+ + Undecaprenyl-diphospho-N-acetylmuramoyl-(N-acetylglucosamine)-L-ala-D-glu-meso-2,6-diaminopimeloyl-D-ala-D-ala + UDP  (cytosol)
   Genes: Sporosarcina_sp._MAG_01__testmultiplegenomes.RAST.CDS.1034

31. glutamine synthetase (uaagmda), EC 6.3.1.2
   ATP + Ammonium + Undecaprenyl-diphospho-N-acetylmuramoyl-(N-acetylglucosamine)-L-ala-D-glu-meso-2,6-diaminopimeloyl-D-ala-D-ala => ADP + H+ + phosphate + Undecaprenyl-diphospho-N-acetylmuramoyl-(N-acetylglucosamine)-L-alanyl-D-glutaminyl-meso-2,6-diaminopimeloyl-D-alanyl-D-alanine  (cytosol)
   Genes: Sporosarcina_sp._MAG_01__testmultiplegenomes.RAST.CDS.2049

32. Peptidoglycan subunit synthesis
   Peptidoglycan polymer (n-1 subunits) + H+ + Undecaprenyl-diphospho-N-acetylmuramoyl-(N-acetylglucosamine)-L-ala-D-glu-meso-2,6-diaminopimeloyl-D-ala-D-ala => Peptidoglycan polymer (n subunits) + CO2 + Undecaprenyl diphosphate  (cytosol)
   Genes: Sporosarcina_sp._MAG_01__testmultiplegenomes.RAST.CDS.905 or Sporosarcina_sp._MAG_01__testmultiplegenomes.RAST.CDS.323 or Sporosarcina_sp._MAG_01__testmultiplegenomes.RAST.CDS.1911 or Sporosarcina_sp._MAG_01__testmultiplegenomes.RAST.CDS.2710

33. undecaprenyl-diphosphatase
   H2O + Undecaprenyl diphosphate => H+ + phosphate + Undecaprenyl phosphate  (cytosol)
   Genes: Sporosarcina_sp._MAG_01__testmultiplegenomes.RAST.CDS.1252

34. UDP-N-acetylglucosamine:undecaprenylphosphate N-acetylglucosamine -1-phosphate transferase
   UDP-N-acetyl-alpha-D-glucosamine(2-) + Undecaprenyl phosphate => UMP + Undecaprenyl diphospho N-acetyl-glucosamine  (cytosol)
   Genes: Sporosarcina_sp._MAG_01__testmultiplegenomes.RAST.CDS.2609

35. UDP-N-acetylmuramoyl-L-alanyl-D-gamma-glutamyl-meso-2,6-diaminopimelate-D-alanine L,D-carboxypeptidase
   H2O + UDP-N-acetylmuramoyl-L-alanyl-D-gamma-glutamyl-meso-2,6-diaminopimelate-D-alanine => D-alanine + UDP-N-acetylmuramoyl-L-alanyl-D-gamma-glutamyl-meso-2,6-diaminopimelate  (cytosol)
   Genes: Sporosarcina_sp._MAG_01__testmultiplegenomes.RAST.CDS.619

36. URFGTT, EC 2.1.1.163, 2.1.1.201
   2-Octaprenyl-6-methoxy-1,4-benzoquinone + S-Adenosyl-L-methionine => 2-Octaprenyl-3-methyl-6-methoxy-1,4-benzoquinone + S-Adenosyl-L-homocysteine + H+  (cytosol)
   Genes: Sporosarcina_sp._MAG_01__testmultiplegenomes.RAST.CDS.1787